One subsystem of bin54.mdl (vicru93/Community-scale-metabolic-modelling-in-AD), a genome-scale metabolic model of an organism or community that the file does not name: 9 reactions and 11 genes.
The model file names no subsystems; reactions are grouped by the subsystem or pathway that their identifiers have in BiGG, VMH, KEGG or MetaCyc, so a group may be only a fragment of its pathway.

1. 5-methyltetrahydrofolate:NADP+ oxidoreductase, EC 1.5.1.20
   NADP + 5-Methyltetrahydrofolate ⇌ NADPH + H+ + 5-10-Methylenetetrahydrofolate  (cytosol)
   Genes: bin54.fa_assembly.RAST.CDS.1399 and bin54.fa_assembly.RAST.CDS.1399_mRNA

2. 5,10-methylenetetrahydrofolate:NADP+ oxidoreductase, EC 1.5.1.5
   NADP + 5-10-Methylenetetrahydrofolate ⇌ NADPH + 5-10-Methenyltetrahydrofolate  (cytosol)
   Genes: bin54.fa_assembly.RAST.CDS.1541

3. 5,10-Methenyltetrahydrofolate 5-hydrolase(decyclizing), EC 3.5.4.9
   H2O + 5-10-Methenyltetrahydrofolate ⇌ H+ + 10-Formyltetrahydrofolate  (cytosol)
   Genes: bin54.fa_assembly.RAST.CDS.1541

4. S-Aminomethyldihydrolipoylprotein:(6S)-tetrahydrofolate aminomethyltransferase (ammonia-forming), EC 2.1.2.10
   H2O + 5-10-Methenyltetrahydrofolate ⇌ H+ + 5-Formyltetrahydrofolate  (cytosol)
   Genes: bin54.fa_assembly.RAST.CDS.531 and bin54.fa_assembly.RAST.CDS.531_mRNA

5. 5-Formyltetrahydrofolate cyclo-ligase (ADP-forming), EC 6.3.3.2
   ATP + 5-Formyltetrahydrofolate → ADP + Phosphate + 5-10-Methenyltetrahydrofolate  (cytosol)
   Genes: bin54.fa_assembly.RAST.CDS.859_mRNA and bin54.fa_assembly.RAST.CDS.859

6. 5-methyltetrahydrofolate:NAD+ oxidoreductase, EC 1.5.1.20
   NAD + 5-Methyltetrahydrofolate ⇌ NADH + H+ + 5-10-Methylenetetrahydrofolate  (cytosol)
   Genes: bin54.fa_assembly.RAST.CDS.1399 and bin54.fa_assembly.RAST.CDS.1399_mRNA

7. Formate:tetrahydrofolate ligase (ADP-forming), EC 6.3.4.3
   ATP + Formate + Tetrahydrofolate → ADP + Phosphate + 10-Formyltetrahydrofolate  (cytosol)
   Genes: bin54.fa_assembly.RAST.CDS.1335_mRNA and bin54.fa_assembly.RAST.CDS.1335

8. 5,6,7,8-Tetrahydrofolate:NADP+ oxidoreductase, EC 1.5.1.3
   NADP + Tetrahydrofolate ⇌ NADPH + H+ + Dihydrofolate  (cytosol)
   Genes: bin54.fa_assembly.RAST.CDS.655 and bin54.fa_assembly.RAST.CDS.655_mRNA

9. Dihydrofolate:NADP+ oxidoreductase, EC 1.5.1.3
   NADP + Dihydrofolate ⇌ NADPH + H+ + Folate  (cytosol)
   Genes: bin54.fa_assembly.RAST.CDS.655 and bin54.fa_assembly.RAST.CDS.655_mRNA

Genes: bin54.fa_assembly.RAST.CDS.1399, bin54.fa_assembly.RAST.CDS.1399_mRNA, bin54.fa_assembly.RAST.CDS.1541, bin54.fa_assembly.RAST.CDS.859_mRNA, bin54.fa_assembly.RAST.CDS.859, bin54.fa_assembly.RAST.CDS.1335_mRNA, bin54.fa_assembly.RAST.CDS.1335, bin54.fa_assembly.RAST.CDS.531, bin54.fa_assembly.RAST.CDS.531_mRNA, bin54.fa_assembly.RAST.CDS.655, bin54.fa_assembly.RAST.CDS.655_mRNA

Subsystem: One carbon pool by folate